A KEGG organism pathway
Organism: Methylophilus sp. DW102 (Prokaryotes > Bacteria > Betaproteobacteria > Methylophilus)
The steps and any description are KEGG's general ones. This genome's genes are matched to them by orthology.
Only part of this genome's gene assignments is listed here.

Reactions
* UDP-glucose <=> UDP-glucuronate. UDP-glucose + H2O + 2 NAD+ <=> UDP-glucuronate + 2 NADH + 2 H+ (R00286, EC 1.1.1.22). Catalysed by UDPglucose 6-dehydrogenase: MTDW_13770.
* D-Glucose 1-phosphate => UDP-glucose. UTP + D-Glucose 1-phosphate <=> Diphosphate + UDP-glucose (R00289, EC 2.7.7.9). Catalysed by UTP--glucose-1-phosphate uridylyltransferase: galU (MTDW_16690); UTP---glucose-1-phosphate uridylyltransferase: MTDW_06010.
* D-Ribulose 5-phosphate <=> D-Xylulose 5-phosphate (R01529, EC 5.1.3.1). Catalysed by ribulose-phosphate 3-epimerase: rpe (MTDW_27470).

This pathway is Pentose and glucuronate interconversions - Methylophilus sp. DW102.
KEGG pathway medz00040
Class: Metabolism > Carbohydrate metabolism
